AGORA2 Blautia nov ERR2221269: Glycolysis/gluconeogenesis
Organism: Blautia nov ERR2221269
25 reactions and 36 genes.

- Ethanol + Nicotinamide adenine dinucleotide <-> Acetaldehyde + proton + Nicotinamide adenine dinucleotide - reduced in the cytosol. alcohol dehydrogenase (ethanol) (EC 1.1.1.1, 1.1.1.71), encoded by ERR2221269.contigs.RAST.CDS.3933 or ERR2221269.contigs.RAST.CDS.2521 or ERR2221269.contigs.RAST.CDS.2086 or ERR2221269.contigs.RAST.CDS.863. Rhea 25293; KEGG R00754; MetaNetX MNXR95725.
- Acetaldehyde + Water + Nicotinamide adenine dinucleotide -> Acetate + 2 proton + Nicotinamide adenine dinucleotide - reduced in the cytosol. Aldehyde Dehydrogenase (Acetaldehyde, NAD) (EC 1.2.1.3, 1.2.1.5), encoded by ERR2221269.contigs.RAST.CDS.864. Rhea 25297; KEGG R00710; MetaNetX MNXR95749.
- D-Glycerate 2-phosphate <-> Water + Phosphoenolpyruvate in the cytosol. Enolase (EC 4.2.1.11), encoded by ERR2221269.contigs.RAST.CDS.3528 or ERR2221269.contigs.RAST.CDS.2589 or ERR2221269.contigs.RAST.CDS.2463. Rhea 10167; KEGG R00658; MetaNetX MNXR97932.
- ADP + proton + Phosphoenolpyruvate -> ATP + Pyruvate in the cytosol. Pyruvate Kinase (EC 2.7.1.40), encoded by ERR2221269.contigs.RAST.CDS.3598. Rhea 18160; KEGG R00200; MetaNetX MNXR103371.
- L-lactate + Nicotinamide adenine dinucleotide <-> proton + Nicotinamide adenine dinucleotide - reduced + Pyruvate in the cytosol. L-Lactate Dehydrogenase (EC 1.1.1.27), encoded by ERR2221269.contigs.RAST.CDS.898 or ERR2221269.contigs.RAST.CDS.2017. Rhea 23447; KEGG R00703; MetaNetX MNXR101040.
- ATP + hydrogenphosphate + Pyruvate -> AMP + proton + Phosphoenolpyruvate + Diphosphate in the cytosol. Pyruvate,phosphate dikinase. (EC 2.7.9.1), encoded by ERR2221269.contigs.RAST.CDS.2636. MetaNetX MNXR4389.
- ATP + D-Fructose 1-phosphate -> ADP + D-Fructose 1,6-bisphosphate + proton in the cytosol. fructose-1-phosphate kinase (EC 2.7.1.56), encoded by (ERR2221269.contigs.RAST.CDS.550 or ERR2221269.contigs.RAST.CDS.4007) and unknown gene. MetaNetX MNXR2301.
- D-Fructose 1,6-bisphosphate <-> Dihydroxyacetone phosphate + Glyceraldehyde 3-phosphate in the cytosol. Fructose-Bisphosphate Aldolase (EC 4.1.2.13), encoded by ERR2221269.contigs.RAST.CDS.4003 or ERR2221269.contigs.RAST.CDS.83 or ERR2221269.contigs.RAST.CDS.2215. Rhea 14732; KEGG R01068; MetaNetX MNXR99459.
- Dihydroxyacetone phosphate <-> Glyceraldehyde 3-phosphate in the cytosol. Triose-Phosphate Isomerase (EC 5.3.1.1), encoded by ERR2221269.contigs.RAST.CDS.3340. KEGG R01015; MetaNetX MNXR104918.
- Glyceraldehyde 3-phosphate + Nicotinamide adenine dinucleotide + hydrogenphosphate <-> 3-Phospho-D-glyceroyl phosphate + proton + Nicotinamide adenine dinucleotide - reduced in the cytosol. Glyceraldehyde-3-Phosphate Dehydrogenase (EC 1.2.1.12, 1.2.1.59), encoded by ERR2221269.contigs.RAST.CDS.3342. Rhea 10303; KEGG R01061; MetaNetX MNXR100040.
- 3-Phospho-D-glyceroyl phosphate + Water -> 3-Phospho-D-glycerate + proton + hydrogenphosphate in the cytosol. Acylphosphatase (EC 3.6.1.7), encoded by ERR2221269.contigs.RAST.CDS.2853. KEGG R01515; MetaNetX MNXR95410.
- 3-Phospho-D-glycerate + ATP <-> 3-Phospho-D-glyceroyl phosphate + ADP in the cytosol. Phosphoglycerate Kinase (EC 2.7.2.3), encoded by ERR2221269.contigs.RAST.CDS.3341. Rhea 14804; KEGG R01512; MetaNetX MNXR102538.
- D-Glycerate 2-phosphate <-> 3-Phospho-D-glycerate in the cytosol. Phosphoglycerate Mutase (EC 5.4.2.1, 5.4.2.11, 5.4.2.12), encoded by ERR2221269.contigs.RAST.CDS.3287 or ERR2221269.contigs.RAST.CDS.3321. Rhea 15904; KEGG R01518; MetaNetX MNXR102547.
- D-Fructose 1,6-bisphosphate + Water -> D-Fructose 6-phosphate + hydrogenphosphate in the cytosol. Fructose-Bisphosphatase (EC 3.1.3.11), encoded by ERR2221269.contigs.RAST.CDS.1562. MetaNetX MNXR99465.
- beta-D-glucose 6-phosphate <-> D-Fructose 6-phosphate in the cytosol. beta-D-Glucose 6-phosphate ketol-isomerase (EC 5.3.1.9), encoded by ERR2221269.contigs.RAST.CDS.3432. MetaNetX MNXR82946.
- ATP + D-Fructose 6-phosphate -> ADP + D-Fructose 1,6-bisphosphate + proton in the cytosol. Phosphofructokinase (EC 2.7.1.11), encoded by ERR2221269.contigs.RAST.CDS.2637 or ERR2221269.contigs.RAST.CDS.3771 or ERR2221269.contigs.RAST.CDS.186 or ERR2221269.contigs.RAST.CDS.1881. MetaNetX MNXR102507.
- D-Glucose 6-phosphate <-> D-Fructose 6-phosphate in the cytosol. Glucose-6-Phosphate Isomerase (EC 5.3.1.9), encoded by ERR2221269.contigs.RAST.CDS.3432. MetaNetX MNXR102535.
- beta D-glucose <-> D-glucose in the cytosol. aldose 1-epimerase (glucose), reversible (EC 5.1.3.3), encoded by ERR2221269.contigs.RAST.CDS.2413. MetaNetX MNXR93728.
- ATP + D-glucose -> ADP + D-Glucose 6-phosphate + proton in the cytosol. Hexokinase (D-Glucose:ATP) (EC 2.7.1.1, 2.7.1.2), encoded by ERR2221269.contigs.RAST.CDS.1294. Rhea 17828; KEGG R00299; MetaNetX MNXR100612.
- D-Glucose 6-phosphate <-> beta-D-glucose 6-phosphate in the cytosol. alpha-D-Glucose 6-phosphate ketol-isomerase (EC 5.3.1.9), encoded by ERR2221269.contigs.RAST.CDS.3432. MetaNetX MNXR69084.
- beta D-Glucose 1-phosphate <-> beta-D-glucose 6-phosphate in the cytosol. phosphoglucomutase (EC 5.4.2.2), encoded by ERR2221269.contigs.RAST.CDS.937. MetaNetX MNXR6562.
- ATP + D-Glucose 1-phosphate + proton -> ADP alpha-D-glucoside(2-) + Diphosphate in the cytosol. glucose-1-phosphate adenylyltransferase (EC 2.7.7.27), encoded by ERR2221269.contigs.RAST.CDS.248 and (ERR2221269.contigs.RAST.CDS.3754 or ERR2221269.contigs.RAST.CDS.3753 or ERR2221269.contigs.RAST.CDS.247). MetaNetX MNXR33815.
- ATP + beta D-glucose -> ADP + beta-D-glucose 6-phosphate + proton in the cytosol. ATPD-glucose 6-phosphotransferase (EC 2.7.1.1), encoded by ERR2221269.contigs.RAST.CDS.1294. MetaNetX MNXR5673.
- ATP + D-Tagatose 6-phosphate -> ADP + proton + D-Tagatose 1,6-biphosphate in the cytosol. Phosphofructokinase (EC 2.7.1.11), encoded by ((ERR2221269.contigs.RAST.CDS.550 or ERR2221269.contigs.RAST.CDS.4007) and unknown gene) or (ERR2221269.contigs.RAST.CDS.1881 or ERR2221269.contigs.RAST.CDS.186 or ERR2221269.contigs.RAST.CDS.2637 or ERR2221269.contigs.RAST.CDS.3771). MetaNetX MNXR4173.
- D-Glyceraldehyde + Water + Nicotinamide adenine dinucleotide <-> D-glycerate + 2 proton + Nicotinamide adenine dinucleotide - reduced in the cytosol. D-Glyceraldehyde:NAD+ Oxidoreductase Ec:1.2.1.3, encoded by ERR2221269.contigs.RAST.CDS.864. MetaNetX MNXR2740.